One subsystem of filtered-Reactions.tbl (DriesClose/Validation-PaRMMoSaHN), a genome-scale metabolic model of an organism or community that the file does not name: 7 reactions and 3 genes.

reaction | equation | compartment | EC | gene rule | PMID
L-Cysteine hydrogen-sulfide-lyase (deaminating; pyruvate-forming) | H2O + L-Cysteine → Pyruvate + H+ + NH3 + H2S | cytosol | 4.4.1.1, 4.2.1.15 | KMAKEL_01360 or KMAKEL_02960 or KMAKEL_12675 | -
L-Cystine L-Cysteine-lyase (deaminating) | H2O + L-Cystine ⇌ Pyruvate + NH3 + Thiocysteine | cytosol | 4.4.1.1, 4.2.1.15 | KMAKEL_01360 or KMAKEL_02960 or KMAKEL_12675 | -
Cystathionine L-homocysteine-lyase (deaminating) | H2O + Cystathionine → Pyruvate + NH3 + Homocysteine | cytosol | 4.4.1.13, 4.4.1.6, 4.4.1.8 | KMAKEL_01360 or KMAKEL_12675 | -
Selenocystathionine L-homocysteine-lyase (deaminating) | H2O + Selenocystathionine → Pyruvate + NH3 + Selenohomocysteine | cytosol | 4.4.1.13, 4.4.1.6, 4.4.1.8 | KMAKEL_01360 or KMAKEL_12675 | -
S-Alkyl-L-cysteine alkylthiol-lyase (deaminating) | H+ + H2O + S-Alkyl-L-cysteine → Pyruvate + NH3 + Alkyl thiol | cytosol | 4.4.1.13, 4.4.1.6, 4.4.1.8 | KMAKEL_01360 or KMAKEL_12675 | -
RS-CH2-CH(NH3+)COO- thiol-lyase (deaminating) | H+ + H2O + S-Aryl-L-cysteine → Pyruvate + NH3 + RSH | cytosol | 4.4.1.13, 4.4.1.6, 4.4.1.8 | KMAKEL_01360 or KMAKEL_12675 | -
L-cystathionine L-homocysteine-lyase (deaminating; pyruvate-forming) | H2O + (2R)-2-azaniumyl-4-{[(2R)-2-azaniumyl-2-carboxylatoethyl]sulfanyl}butanoate → Pyruvate + NH3 + Homocysteine | cytosol | 4.4.1.13, 4.4.1.6, 4.4.1.8 | KMAKEL_01360 or KMAKEL_12675 | -

Subsystem: glucosinolate biosynthesis from dihomomethionine